One subsystem of AGORA2 Vibrio parahaemolyticus v110, a genome-scale metabolic model of Vibrio parahaemolyticus v110, version 2.01: 68 reactions and 51 genes.

reaction | equation | compartment | EC | gene rule | PMID
2,3-Cyclic UMP 3-nucleotidohydrolase | 2,3-cyclic UMP(1-) + H2O -> 3-UMP(2-) + H+ | cytosol | 3.1.4.16 | I605_RS0124765 | -
2,3-Cyclic CMP 3-nucleotidohydrolase | 2,3-Cyclic CMP + H2O -> 3-cmp + H+ | cytosol | 3.1.4.16 | I605_RS0124765 | -
2,3-Cyclic AMP 3-nucleotidohydrolase | 2,3-Cyclic AMP + H2O -> 3-AMP(2-) + H+ | cytosol | 3.1.4.16 | I605_RS0124765 | -
2,3-Cyclic GMP 3-nucleotidohydrolase | 2,3-Cyclic GMP + H2O -> 3-GMP + H+ | cytosol | 3.1.4.16 | I605_RS0124765 | -
Adenylate Kinase | AMP + ATP <-> 2 ADP | cytosol | 2.7.4.3 | I605_RS0108970 or WP_005498998.1 | -
adenylate kinase (Inorganic triphosphate) | AMP + triphosphate(5-) <-> ADP + Diphosphate | cytosol | 2.7.4.3 | I605_RS0108970 or WP_005498998.1 | -
Adenylate Cyclase | ATP -> 3,5-cyclic AMP(1-) + Diphosphate | cytosol | 4.6.1.1 | (WP_023623469.1 or I605_RS0107400) or (WP_023623469.1 or I605_RS0107400) | -
3, 5-Cyclic-Nucleotide Phosphodiesterase | 3,5-cyclic AMP(1-) + H2O -> AMP + H+ | cytosol | 3.1.4.17, 3.1.4.53 | I605_RS0124190 | -
ADPribose Diphosphatase | ADPribose + H2O -> AMP + 2 H+ + alpha-D-Ribose 5-phosphate | cytosol | 3.6.1.13 | WP_017635078.1 or I605_RS0108925 or I605_RS0123195 | -
Ap4A hydrolase | P(1),P(4)-bis(5-adenosyl) tetraphosphate(4-) + H2O -> 2 ADP + 2 H+ | cytosol | 3.6.1.41 | I605_RS0124560 | -
3, 5-Bisphosphate Nucleotidase | H2O + adenosine 3,5-bismonophosphate(4-) -> AMP + phosphate | cytosol | 3.1.3.7, 3.1.3.97 | I605_RS0116915 | -
3,5-Cyclic-nucleotide 5-nucleotidohydrolase | 3,5-Cyclic nucleotide + H2O <-> Nucleoside 5-phosphate | cytosol | - | I605_RS0124190 | -
ATPcytidine 5-Phosphotransferase | ATP + Cytidine -> ADP + CMP + H+ | cytosol | 2.7.1.213, 2.7.1.48 | I605_RS0112130 or WP_005461598.1 | -
cytidine kinase (GTP) | Cytidine + GTP -> CMP + GDP + H+ | cytosol | 2.7.1.213, 2.7.1.48 | I605_RS0112130 or WP_005461598.1 | -
Cytidylate Kinase (CMP) | ATP + CMP <-> ADP + CDP | cytosol | 2.7.4.14, 2.7.4.25 | WP_011106010.1 or I605_RS0112310 | -
Nucleoside-Diphosphate Kinase (ATP:CDP) | ATP + CDP <-> ADP + CTP | cytosol | 2.7.4.6 | I605_RS0100220 or WP_005460254.1 | -
ribonucleoside-triphosphate reductase (CTP) | CTP + Reduced thioredoxin -> dCTP + H2O + Oxidized thioredoxin | cytosol | 1.17.4.2 | I605_RS0108625 | -
Nucleoside-Diphosphate Kinase (ATP:dCDP) | ATP + dCDP <-> ADP + dCTP | cytosol | 2.7.4.6 | I605_RS0100220 or WP_005460254.1 | -
Ribonucleoside-Diphosphate Reductase (CDP) | CDP + Reduced thioredoxin -> dCDP + H2O + Oxidized thioredoxin | cytosol | 1.17.4.1 | I605_RS0112775 | -
Cytidylate Kinase (dCMP) | ATP + dCMP <-> ADP + dCDP | cytosol | 2.7.4.13, 2.7.4.14, 2.7.4.25 | WP_011106010.1 or I605_RS0112310 | -
Deoxyguanylate Kinase (dGMP:ATP) | ATP + dGMP <-> ADP + dGDP | cytosol | 2.7.4.12, 2.7.4.13, 2.7.4.8 | (I605_RS0116825 or WP_005496750.1) or (I605_RS0116825 or WP_005496750.1) | -
Nucleoside-Diphosphate Kinase (ATP:dGDP) | ATP + dGDP <-> ADP + dGTP | cytosol | 2.7.4.6 | I605_RS0100220 or WP_005460254.1 | -
Deoxyuridine Kinase (ATP:Deoxyuridine) | ATP + Deoxyuridine -> ADP + dUMP + H+ | cytosol | 2.7.1.145, 2.7.1.21 | (WP_005450744.1 or I605_RS0114350) or WP_005454655.1 | -
Thymidylate Synthase | dUMP + 5,10-Methylenetetrahydrofolate -> 7,8-Dihydrofolate + dTMP | cytosol | 2.1.1.45 | WP_023624847.1 or I605_RS0123735 | -
DTMP Kinase | ATP + dTMP -> ADP + dTDP | cytosol | 2.7.4.12, 2.7.4.13, 2.7.4.9 | I605_RS0101490 or I605_RS0112220 or WP_005490472.1 | -
Nucleoside-Diphosphate Kinase (ATP:dTDP) | ATP + dTDP <-> ADP + dTTP | cytosol | 2.7.4.6 | I605_RS0100220 or WP_005460254.1 | -
ATP:dUMP Phosphotransferase | ATP + dUMP <-> ADP + dUDP | cytosol | 3.2.1.18 | WP_005496750.1 or I605_RS0116825 | -
Nucleoside-Diphosphate Kinase (ATP:dUDP) | ATP + dUDP <-> ADP + dUTP | cytosol | 2.7.4.6 | I605_RS0100220 or WP_005460254.1 | -
Deoxyuridine Phosphorylase | Deoxyuridine + phosphate <-> 2-Deoxy-D-ribose 1-phosphate + uracil | cytosol | 2.4.2.1, 2.4.2.2, 2.4.2.3, 2.4.2.4 | (I605_RS0118630 or I605_RS0110680) or (WP_005462930.1 or WP_005456104.1) | -
GTP:GTP guanylyltransferase | 2 GTP + H+ <-> Bis(5-guanosyl) tetraphosphate/GppppG + Diphosphate | cytosol | - | WP_023623246.1 | -
Inosine hydrolase | H2O + Inosine -> Hypoxanthine + D-ribose | cytosol | 3.2.2.8 | WP_023624174.1 | -
Nucleoside-Diphosphate Kinase (ATP:GDP) | ATP + GDP <-> ADP + GTP | cytosol | 2.7.4.6 | I605_RS0100220 or WP_005460254.1 | -
Nucleoside-Diphosphate Kinase (ATP:DIDP) | ATP + dIDP <-> ADP + dITP(4-) | cytosol | 2.7.4.6 | WP_005460254.1 | -
Nucleoside-Diphosphate Kinase (ATP:UDP) | ATP + UDP <-> ADP + UTP | cytosol | 2.7.4.6 | I605_RS0100220 or WP_005460254.1 | -
CTP Synthase (NH3) | ATP + Ammonium + UTP -> ADP + CTP + 2 H+ + phosphate | cytosol | 6.3.4.2 | I605_RS0101800 or WP_005465152.1 | -
UTPcytidine 5-phosphotransferase | Cytidine + UTP -> CMP + H+ + UDP | cytosol | 2.7.1.48 | I605_RS0112130 or WP_005461598.1 | -
ribonucleoside-triphosphate reductase (UTP) | Reduced thioredoxin + UTP -> dUTP + H2O + Oxidized thioredoxin | cytosol | 1.17.4.2 | I605_RS0108625 | -
ATP:nucleoside-phosphate phosphotransferase | ATP + Nucleoside phosphate <-> ADP + Nucleoside diphosphate | cytosol | - | I605_RS0116825 or WP_005496750.1 | -
5-Nucleotidase (dAMP) | dAMP(2-) + H2O -> 2-deoxyadenosine + phosphate | cytosol | 3.1.3.5, 3.1.3.89 | I605_RS0122830 or I605_RS0102125 or I605_RS0103660 | -
Deoxyadenosine Deaminase | 2-deoxyadenosine + H2O + H+ -> Deoxyinosine + Ammonium | cytosol | 3.5.4.4 | WP_023623687.1 or I605_RS0110215 | -
5-Nucleotidase (AMP) | AMP + H2O -> Adenosine + phosphate | cytosol | 3.1.3.5 | I605_RS0122830 or I605_RS0102125 or I605_RS0103660 | -
Adenosine Kinase | Adenosine + ATP -> ADP + AMP + H+ | cytosol | 2.7.1.20, 2.7.1.74 | WP_023624253.1 or I605_RS0118165 | -
Purine-Nucleoside Phosphorylase (Adenosine) | Adenosine + phosphate <-> Adenine + alpha-D-Ribose 1-phosphate | cytosol | 2.4.2.1 | (I605_RS0118630 or I605_RS0110680) or (WP_005462930.1 or WP_005456104.1) | -
Purine-Nucleoside Phosphorylase (Xanthosine) | phosphate + xanthosine <-> alpha-D-Ribose 1-phosphate + Xanthine | cytosol | 2.4.2.-, 2.4.2.1 | (I605_RS0118630 or I605_RS0110680) or (WP_005456104.1 or WP_005462930.1) | -
5-Nucleotidase (dGMP) | dGMP + H2O -> Deoxyguanosine + phosphate | cytosol | 3.1.3.5, 3.1.3.89 | I605_RS0103660 or I605_RS0122830 or I605_RS0102125 | -
3, 5-Cyclic-Nucleotide Phosphodiesterase | 3,5-cyclic GMP(1-) + H2O -> GMP + H+ | cytosol | 3.1.4.17, 3.1.4.35 | I605_RS0124190 | -
Guanylate Kinase (GMP:ATP) | ATP + GMP <-> ADP + GDP | cytosol | 2.7.4.8 | (I605_RS0116825 or WP_005496750.1) or (WP_005496750.1 or I605_RS0116825) | -
guanylate kinase (GMPdATP) | dATP + GMP <-> dADP + GDP | cytosol | 2.7.4.8 | I605_RS0116825 or WP_005496750.1 | -
Nucleoside-Diphosphate Kinase (ATP:dADP) | ATP + dADP <-> ADP + dATP | cytosol | 2.7.4.6 | I605_RS0100220 or WP_005460254.1 | -
ATP:AMP Phosphotransferase Ec:2.7.4.11 | ATP + dAMP(2-) <-> ADP + dADP | cytosol | 2.7.4.11 | I605_RS0108970 or WP_005498998.1 | -
GMP Reductase | GMP + 2 H+ + NADPH -> IMP + NADP+ + Ammonium | cytosol | 1.7.1.7 | I605_RS0109645 | -
Adenylosuccinate Synthase | L-aspartate + GTP + IMP -> N6-(1,2-Dicarboxyethyl)-AMP + GDP + 2 H+ + phosphate | cytosol | 6.3.4.4 | - | -
IMP Dehydrogenase | H2O + IMP + NAD+ -> H+ + NADH + Xanthosine 5-phosphate | cytosol | 1.1.1.205 | I605_RS0100275 or WP_005460229.1 | -
5-Nucleotidase (XMP) | H2O + Xanthosine 5-phosphate -> phosphate + xanthosine | cytosol | 3.1.3.5 | I605_RS0103660 or I605_RS0122830 or I605_RS0102125 | -
Guanosine Aminohydrolase | Guanosine + H2O + H+ <-> Ammonium + xanthosine | cytosol | 3.5.4.15 | I605_RS0114380 | -
5-Nucleotidase (GMP) | GMP + H2O -> Guanosine + phosphate | cytosol | 3.1.3.5 | I605_RS0103660 or I605_RS0122830 or I605_RS0102125 | -
guanosine kinase | ATP + Guanosine -> ADP + GMP + H+ | cytosol | 2.7.1.73 | I605_RS0120755 | -
Ribonucleoside-Diphosphate Reductase (ADP) | ADP + Reduced thioredoxin -> dADP + H2O + Oxidized thioredoxin | cytosol | 1.17.4.1 | I605_RS0112775 | -
Ribonucleoside-Diphosphate Reductase (GDP) | GDP + Reduced thioredoxin -> dGDP + H2O + Oxidized thioredoxin | cytosol | 1.17.4.1 | I605_RS0112775 | -
Ribonucleoside-Diphosphate Reductase (UDP) | Reduced thioredoxin + UDP -> dUDP + H2O + Oxidized thioredoxin | cytosol | 1.17.4.1 | I605_RS0112775 | -
ribonucleoside-triphosphate reductase (ATP) | ATP + Reduced thioredoxin -> dATP + H2O + Oxidized thioredoxin | cytosol | 1.17.4.2 | I605_RS0108625 | -
ribonucleoside-triphosphate reductase (GTP) | GTP + Reduced thioredoxin -> dGTP + H2O + Oxidized thioredoxin | cytosol | 1.17.4.2 | I605_RS0108625 | -
Sulfate Adenylyltransferase | ATP + H+ + sulfate -> 5-adenylyl sulfate(2-) + Diphosphate | cytosol | 2.7.7.4 | I605_RS0124745 | -
Adenylyl-Sulfate Kinase | 5-adenylyl sulfate(2-) + ATP -> ADP + H+ + Phosphoadenosine phosphosulfate | cytosol | 2.7.1.25 | I605_RS0124735 | -
Thymidine Kinase (ATP:Thymidine) | ATP + Thymidine -> ADP + dTMP + H+ | cytosol | 2.7.1.145, 2.7.1.21 | (I605_RS0114350 or WP_005450744.1) or WP_005454655.1 | -
UMP Kinase | ATP + UMP <-> ADP + UDP | cytosol | 2.7.4.14, 2.7.4.22, 2.7.4.4 | (I605_RS0108970 or WP_005498998.1) or (I605_RS0116825 or WP_005496750.1) | -
ITPcytidine 5-phosphotransferase | Cytidine + ITP(3-) -> CMP + H+ + IDP(3-) | cytosol | 2.7.4.14 | I605_RS0112310 or WP_011106010.1 | -
Nucleoside-Diphosphate Kinase (ATP:IDP) | ATP + IDP(3-) <-> ADP + ITP(3-) | cytosol | 2.7.4.6 | I605_RS0100220 or WP_005460254.1 | -

Subsystem: Nucleotide interconversion